One subsystem of Gut microbiome atlas model msp_0266, a genome-scale metabolic model of Fusobacterium ulcerans (metagenomic species pangenome msp_0266): 5 reactions.
The model file names no subsystems; reactions are grouped by the subsystem or pathway that their identifiers have in BiGG, VMH, KEGG or MetaCyc, so a group may be only a fragment of its pathway.

reaction | equation | compartment | EC | gene rule | PMID
(R)-2,3-Dihydroxy-3-methylbutanoate:NADP+ oxidoreductase | NADPH + H+ + 2-Oxo-3-hydroxyisovalerate => NADP + 2,3-Dihydroxy-isovalerate | cytosol | 1.1.1.86 | - | -
2-aceto-2-hydroxybutanoate synthase | Pyruvate + H+ + 2-Oxobutyrate => CO2 + 2-Aceto-2-hydroxybutanoate | cytosol | 4.1.3.18 | - | -
(S)-2-Aceto-2-hydroxybutanoate:NADP+ oxidoreductase (isomerizing) | 2-Aceto-2-hydroxybutanoate <=> (R)-3-Hydroxy-3-methyl-2-oxopentanoate | cytosol | 1.1.1.86, 5.4.99.3 | - | -
(R)-2,3-Dihydroxy-3-methylpentanoate:NADP+ oxidoreductase | NADPH + H+ + (R)-3-Hydroxy-3-methyl-2-oxopentanoate => NADP + 2,3-Dihydroxy-3-methylvalerate | cytosol | 1.1.1.86 | - | -
(R)-2,3-Dihydroxy-3-methylpentanoate hydro-lyase | 2,3-Dihydroxy-3-methylvalerate => H2O + 3MOP | cytosol | 4.2.1.9 | - | -

Subsystem: Valine, leucine and isoleucine biosynthesis